EMBL GEMs Streptococcus salivarius NCTC 8618: Nucleotide Metabolism
Organism: Streptococcus salivarius NCTC 8618
4 reactions and 3 genes.
The model file names no subsystems; reactions are grouped by the subsystem or pathway that their identifiers have in BiGG, VMH, KEGG or MetaCyc, so a group may be only a fragment of its pathway.

reaction | equation | compartment | EC | gene rule | PMID
Adenylate kinase (Inorganic triphosphate) | AMP + Inorganic triphosphate <-> ADP + Diphosphate | cytosol | 2.7.4.3 | WP_002885632.1 | -
CMP deaminase | CMP + H+ + H2O -> Ammonium + UMP | cytosol | 3.5.4.12 | WP_002884736.1 | -
CTP synthase  NH3 | ATP + Ammonium + UTP -> ADP + CTP + 2 H+ + Phosphate | cytosol | 6.3.4.2 | WP_022496517.1 | -
5-Methylcytosine aminohydrolase | H+ + H2O + 5-Methylcytosine <-> Ammonium + Thymine | cytosol | 3.5.4.1 | - | -

Genes: WP_002885632.1, WP_002884736.1, WP_022496517.1